Carbon fixation pathways in prokaryotes - Blattabacterium sp. (Nauphoeta cinerea)
KEGG pathway blu00720
Organism: Blattabacterium sp. (Nauphoeta cinerea) (Prokaryotes > Bacteria > Bacteroidota > Blattabacterium)
Projected from a reference pathway through KEGG orthologs, so not all of it need apply to this organism.
Class: Metabolism > Energy metabolism

[Reactions]
Acetyl-CoA => Malonyl-CoA. ATP + Acetyl-CoA + HCO3- <=> ADP + Orthophosphate + Malonyl-CoA (R00742, EC 6.4.1.2). Catalysed by acetyl-CoA carboxylase, biotin carboxylase subunit: K645_2451; acetyl-CoA carboxylase carboxyl transferase subunit alpha: K645_761; acetyl-CoA carboxylase carboxyl transferase subunit beta: K645_2251; acetyl-CoA carboxylase biotin carboxyl carrier protein: K645_2446.
Succinate <=> Fumarate. Quinone + Succinate <=> Hydroquinone + Fumarate (R02164, EC 1.3.5.1). Catalysed by succinate dehydrogenase flavoprotein subunit: K645_751; succinate dehydrogenase iron-sulfur subunit: K645_756; succinate dehydrogenase cytochrome b subunit: K645_746.
Fumarate <=> (S)-Malate. (S)-Malate <=> Fumarate + H2O (R01082, EC 4.2.1.2). Catalysed by fumarate hydratase, class II: K645_2526.
Oxaloacetate => (S)-Malate. (S)-Malate + NAD+ <=> Oxaloacetate + NADH + H+ (R00342, EC 1.1.1.37). Catalysed by malate dehydrogenase: K645_2896.
Succinate => Succinyl-CoA. ATP + Succinate + CoA <=> ADP + Orthophosphate + Succinyl-CoA (R00405, EC 6.2.1.5). Catalysed by succinyl-CoA synthetase alpha subunit: K645_221; succinyl-CoA synthetase beta subunit: K645_2791.
2-Oxoglutarate => Isocitrate. Isocitrate + NADP+ <=> 2-Oxoglutarate + CO2 + NADPH + H+ (R00267, EC 1.1.1.42). Catalysed by isocitrate dehydrogenase: K645_1316.
Isocitrate => cis-Aconitate. Isocitrate <=> cis-Aconitate + H2O (R01900, EC 4.2.1.3). Catalysed by aconitate hydratase A / 2-methylisocitrate dehydratase: K645_121.
cis-Aconitate => Citrate. Citrate <=> cis-Aconitate + H2O (R01325, EC 4.2.1.3). Catalysed by aconitate hydratase A / 2-methylisocitrate dehydratase: K645_121.
10-Formyltetrahydrofolate => 5,10-Methenyltetrahydrofolate. 5,10-Methenyltetrahydrofolate + H2O <=> 10-Formyltetrahydrofolate + H+ (R01655, EC 3.5.4.9). Catalysed by methylenetetrahydrofolate dehydrogenase (NADP+) / methenyltetrahydrofolate cyclohydrolase: K645_2076.
5,10-Methenyltetrahydrofolate => 5,10-Methylenetetrahydrofolate. 5,10-Methylenetetrahydrofolate + NADP+ <=> 5,10-Methenyltetrahydrofolate + NADPH (R01220, EC 1.5.1.5). Catalysed by methylenetetrahydrofolate dehydrogenase (NADP+) / methenyltetrahydrofolate cyclohydrolase: K645_2076.
5,10-Methylenetetrahydrofolate => 5-Methyltetrahydrofolate. 5-Methyltetrahydrofolate + NAD+ <=> 5,10-Methylenetetrahydrofolate + NADH + H+ (R07168, EC 1.5.1.54). Catalysed by methylenetetrahydrofolate reductase (NADH): K645_2091.
